Microbial metabolism in diverse environments - Colletotrichum destructivum (part 2 of 2)
KEGG pathway cdet01120
Organism: Colletotrichum destructivum (Eukaryotes > Fungi > Ascomycetes > Sordariomycetes)
Projected from a reference pathway through KEGG orthologs, so not all of it need apply to this organism.

Further reactions
  Hydrogen sulfide + O-Acetyl-L-serine <=> Acetate + L-Cysteine. O-Acetyl-L-serine + Hydrogen sulfide <=> L-Cysteine + Acetate (R00897, EC 2.5.1.47). Catalysed by cysteine synthase: CDEST_01210 (87937713), CDEST_12262 (87948762); O-acetylhomoserine/O-acetylserine sulfhydrylase: CDEST_06326 (87942829), CDEST_09285 (87945788), CDEST_11468 (87947968).
  L-Serine <=> 5,10-Methylenetetrahydromethanopterin. L-Serine + 5,6,7,8-Tetrahydromethanopterin <=> 5,10-Methylenetetrahydromethanopterin + Glycine + H2O (R09099, EC 2.1.2.1). Catalysed by glycine hydroxymethyltransferase: CDEST_03428, CDEST_14142.
  2-Phospho-D-glycerate <=> 3-Phospho-D-glycerate (R01518, EC 5.4.2.12). Catalysed by 2,3-bisphosphoglycerate-independent phosphoglycerate mutase: CDEST_03609 (87940112).
  alpha-D-Glucose 6-phosphate <=> beta-D-Fructose 6-phosphate (R02740, EC 5.3.1.9). Catalysed by glucose-6-phosphate isomerase: CDEST_10606.
  Phenylacetic acid <=> 2-Hydroxyphenylacetate. Phenylacetic acid + [Reduced NADPH---hemoprotein reductase] + Oxygen <=> 2-Hydroxyphenylacetate + [Oxidized NADPH---hemoprotein reductase] + H2O (R05487, EC 1.14.14.54). Catalysed by phenylacetate 2-hydroxylase: CDEST_02265 (87938768), CDEST_09183 (87945686).
  Homogentisate <=> 4-Maleylacetoacetate. Homogentisate + Oxygen <=> 4-Maleylacetoacetate (R02519, EC 1.13.11.5). Catalysed by homogentisate 1,2-dioxygenase: CDEST_02506 (87939009), CDEST_05282 (87941785), CDEST_10710 (87947210), CDEST_11320 (87947820).
  4-Maleylacetoacetate <=> 4-Fumarylacetoacetate (R03181, EC 5.2.1.2). Catalysed by maleylacetoacetate isomerase: CDEST_03848 (87940351).
  2,5-Dihydroxybenzoate <=> Maleylpyruvate. 2,5-Dihydroxybenzoate + Oxygen <=> Maleylpyruvate (R02656, EC 1.13.11.4). Catalysed by gentisate 1,2-dioxygenase: CDEST_01619 (87938122), CDEST_11766 (87948266).
  3-Fumarylpyruvate <=> Fumarate + Pyruvate. 3-Fumarylpyruvate + H2O <=> Fumarate + Pyruvate (R01085, EC 3.7.1.5). Catalysed by acylpyruvate hydrolase: CDEST_02975 (87939478).
  Benzoate <=> 4-Hydroxybenzoate. Benzoate + [Reduced NADPH---hemoprotein reductase] + Oxygen <=> 4-Hydroxybenzoate + [Oxidized NADPH---hemoprotein reductase] + H2O (R01295, EC 1.14.14.92). Catalysed by benzoate 4-monooxygenase: CDEST_04094 (87940597).
  4-Hydroxybenzoate <=> Phenol. 4-Hydroxybenzoate <=> Phenol + CO2 (R01238, EC 4.1.1.61). Catalysed by flavin prenyltransferase: CDEST_14324 (87950824).
  Phenol <=> Catechol. Phenol + Oxygen + NADPH + H+ <=> Catechol + NADP+ + H2O (R00815, EC 1.14.13.7). Catalysed by phenol 2-monooxygenase (NADPH): CDEST_01630 (87938133), CDEST_03494 (87939997), CDEST_14932 (87951432).
  Formate <=> CO2. Formate + NAD+ <=> H+ + CO2 + NADH (R00519, EC 1.17.1.9). Catalysed by formate dehydrogenase: CDEST_04627 (87941130).
  2,3-Dihydroxybenzoate <=> Catechol. 2,3-Dihydroxybenzoate <=> Catechol + CO2 (R00821, EC 4.1.1.46). Catalysed by 2,3-dihydroxybenzoate decarboxylase: CDEST_00385 (87936888).
  Formaldehyde <=> S-(Hydroxymethyl)glutathione. Glutathione + Formaldehyde <=> S-(Hydroxymethyl)glutathione (R06982, EC 4.4.1.22). Catalysed by S-(hydroxymethyl)glutathione synthase: CDEST_11872 (87948372).
  S-(Hydroxymethyl)glutathione <=> S-Formylglutathione. S-(Hydroxymethyl)glutathione + NAD+ <=> S-Formylglutathione + NADH + H+ (R06983, EC 1.1.1.284). Catalysed by S-(hydroxymethyl)glutathione dehydrogenase / alcohol dehydrogenase: CDEST_13403 (87949903).
  S-Formylglutathione <=> Formate. S-Formylglutathione + H2O <=> Formate + Glutathione (R00527, EC 3.1.2.12). Catalysed by S-formylglutathione hydrolase: CDEST_01014 (87937517).
  5-Methyltetrahydrofolate <=> 5,10-Methylenetetrahydrofolate. 5-Methyltetrahydrofolate + NADP+ <=> 5,10-Methylenetetrahydrofolate + NADPH + H+ (R01224, EC 1.5.1.53). Catalysed by methylenetetrahydrofolate reductase (NADPH): CDEST_04737 (87941240), CDEST_08495 (87944998).
  3-Cresol <=> 2,3-Dihydroxytoluene. 3-Cresol + Oxygen + NADPH + H+ <=> 2,3-Dihydroxytoluene + NADP+ + H2O (R03566, EC 1.14.13.7). Catalysed by phenol 2-monooxygenase (NADPH): CDEST_01630, CDEST_03494, CDEST_14932.
  D-Gluconic acid <=> 6-Phospho-D-gluconate. ATP + D-Gluconic acid <=> ADP + 6-Phospho-D-gluconate (R01737, EC 2.7.1.12). Catalysed by gluconokinase: CDEST_02741 (87939244), CDEST_03682 (87940185).
  2-Dehydro-3-deoxy-D-gluconate <=> (4S)-4,6-Dihydroxy-2,5-dioxohexanoate. 2-Dehydro-3-deoxy-D-gluconate + NAD+ <=> (4S)-4,6-Dihydroxy-2,5-dioxohexanoate + NADH + H+ (R01542, EC 1.1.1.127). Catalysed by 2-dehydro-3-deoxy-D-gluconate 5-dehydrogenase: CDEST_05706 (87942209), CDEST_14642 (87951142).
  L-Aspartate 4-semialdehyde <=> (2S,4S)-4-Hydroxy-2,3,4,5-tetrahydrodipicolinate. L-Aspartate 4-semialdehyde + Pyruvate <=> (2S,4S)-4-Hydroxy-2,3,4,5-tetrahydrodipicolinate + H2O (R10147, EC 4.3.3.7). Catalysed by 4-hydroxy-tetrahydrodipicolinate synthase: CDEST_05853 (87942356).
  Xanthine <=> Urate. Xanthine + NAD+ + H2O <=> Urate + NADH + H+ (R02103, EC 1.17.1.4). Catalysed by xanthine dehydrogenase/oxidase: CDEST_07329 (87943832).
  Urate <=> 5-Hydroxyisourate. Urate + Oxygen + H2O <=> 5-Hydroxyisourate + Hydrogen peroxide (R02106, EC 1.7.3.3). Catalysed by urate oxidase: CDEST_00211 (87936714).
  5-Hydroxyisourate <=> 5-Hydroxy-2-oxo-4-ureido-2,5-dihydro-1H-imidazole-5-carboxylate. 5-Hydroxyisourate + H2O <=> 5-Hydroxy-2-oxo-4-ureido-2,5-dihydro-1H-imidazole-5-carboxylate (R06601, EC 3.5.2.17). Catalysed by 5-hydroxyisourate hydrolase: CDEST_13901 (87950401).
  (S)-Allantoin <=> Allantoate. (S)-Allantoin + H2O <=> Allantoate (R02425, EC 3.5.2.5). Catalysed by allantoinase: CDEST_10505 (87947007).
  Allantoate <=> (S)-Ureidoglycolate + Urea. Allantoate + H2O <=> (S)-Ureidoglycolate + Urea (R02422, EC 3.5.3.4). Catalysed by allantoicase: CDEST_06526 (87943029).
  Urea <=> Cyanamide. Urea <=> Cyanamide + H2O (R00778, EC 4.2.1.69). Catalysed by cyanamide hydratase: CDEST_01745 (87938248).
  Urea <=> HCO3- + Ammonia. Urea + 2 H2O <=> HCO3- + 2 Ammonia (R13420, EC 3.5.1.5). Catalysed by urease: CDEST_12269 (87948769).
  Ammonia <=> L-Glutamine. ATP + L-Glutamate + Ammonia <=> ADP + Orthophosphate + L-Glutamine (R00253, EC 6.3.1.2). Catalysed by glutamine synthetase: CDEST_01380 (87937883), CDEST_07626 (87944129), CDEST_13517 (87950017).
  1,3,7-Trimethyluric acid <=> 3,6,8-Trimethylallantoin. 1,3,7-Trimethyluric acid + Oxygen + 2 H2O <=> 3,6,8-Trimethylallantoin + CO2 + Hydrogen peroxide (R07981, EC 1.7.3.3). Catalysed by urate oxidase: CDEST_00211.
  Acrylic acid <=> Acrylamide. Acrylic acid + Ammonia <=> Acrylamide + H2O (R05551, EC 3.5.1.4). Catalysed by amidase: CDEST_01692 (87938195), CDEST_01845 (87938348), CDEST_05952 (87942455), CDEST_10365 (87946867), CDEST_10537 (87947037), CDEST_10614 (87947114), CDEST_12595 (87949095), CDEST_13079 (87949579), CDEST_13456 (87949956), CDEST_15124 (87951624).
  3'-Phosphoadenylyl sulfate <=> Adenylyl sulfate. 3'-Phosphoadenylyl sulfate + H2O <=> Adenylyl sulfate + Orthophosphate (R00508, EC 3.1.3.7). Catalysed by 3'(2'), 5'-bisphosphate nucleotidase: CDEST_07241 (87943744), CDEST_11196 (87947696).
  Sulfite <=> Sulfate. Sulfite + Oxygen + H2O <=> Sulfate + Hydrogen peroxide (R00533, EC 1.8.3.1). Catalysed by sulfite oxidase: CDEST_02666 (87939169), CDEST_07081 (87943584), CDEST_07441 (87943944), CDEST_12873 (87949373).
  O-Succinyl-L-homoserine + Hydrogen sulfide <=> L-Homocysteine + Succinate (R01288, EC 2.5.1.48). Catalysed by cystathionine gamma-synthase: CDEST_02987 (87939490), CDEST_10147 (87946649).
  Hydrogen sulfide <=> S-Sulfanylglutathione. Hydrogen sulfide + Glutathione + Quinone <=> S-Sulfanylglutathione + Hydroquinone (R11929, EC 1.8.5.8). Catalysed by eukaryotic sulfide quinone oxidoreductase: CDEST_07617 (87944120).
  Methanol <=> Formaldehyde. Methanol + Oxygen <=> Formaldehyde + Hydrogen peroxide (R00608, EC 1.1.3.13). Catalysed by alcohol oxidase: CDEST_10600 (87947100), CDEST_15086 (87951586).
  Thiosulfate <=> Sulfite. Thiosulfate + Cyanide ion <=> Sulfite + Thiocyanate (R01931, EC 2.8.1.1). Catalysed by thiosulfate/3-mercaptopyruvate sulfurtransferase: CDEST_12563 (87949063).
  D-Glucose 1-phosphate <=> UDP-glucose. UTP + D-Glucose 1-phosphate <=> Diphosphate + UDP-glucose (R00289, EC 2.7.7.9). Catalysed by UTP--glucose-1-phosphate uridylyltransferase: CDEST_03323 (87939826).
  UDP-glucose <=> UDP-glucuronate. UDP-glucose + H2O + 2 NAD+ <=> UDP-glucuronate + 2 NADH + 2 H+ (R00286, EC 1.1.1.22). Catalysed by UDPglucose 6-dehydrogenase: CDEST_03745 (87940248), CDEST_05807 (87942310), CDEST_14892 (87951392).
  O-Phospho-L-serine <=> L-Serine. O-Phospho-L-serine + H2O <=> L-Serine + Orthophosphate (R00582, EC 3.1.3.3). Catalysed by phosphoserine phosphatase: CDEST_07936 (87944439).
  (R)-Lactate <=> Pyruvate. (R)-Lactate + NAD+ <=> Pyruvate + NADH + H+ (R00704, EC 1.1.1.28). Catalysed by D-lactate dehydrogenase: CDEST_09381 (87945884).
  Ethanol <=> Acetaldehyde. Ethanol + NADP+ <=> Acetaldehyde + NADPH + H+ (R00746, EC 1.1.1.2). Catalysed by alcohol dehydrogenase (NADP+): CDEST_01605 (87938108), CDEST_01803 (87938306), CDEST_02491 (87938994), CDEST_06245 (87942748), CDEST_08692 (87945195), CDEST_11175 (87947675).
  Ethanol <=> Acetaldehyde. Ethanol + NAD+ <=> Acetaldehyde + NADH + H+ (R00754, EC 1.1.1.1). Catalysed by S-(hydroxymethyl)glutathione dehydrogenase / alcohol dehydrogenase: CDEST_13403; alcohol dehydrogenase, propanol-preferring: CDEST_01741 (87938244), CDEST_05574 (87942077), CDEST_06144 (87942647), CDEST_06647 (87943150), CDEST_09692 (87946195), CDEST_11876 (87948376), CDEST_14533 (87951033).
  D-Fructose <=> D-Fructose 1-phosphate. ATP + D-Fructose <=> ADP + D-Fructose 1-phosphate (R00866, EC 2.7.1.3). Catalysed by ketohexokinase: CDEST_04906 (87941409).
  D-Fructose 1-phosphate <=> Glycerone phosphate. D-Fructose 1-phosphate <=> Glycerone phosphate + D-Glyceraldehyde (R02568, EC 4.1.2.13). Catalysed by fructose-bisphosphate aldolase, class II: CDEST_11299, CDEST_12615, CDEST_12778.
  alpha-D-Glucose <=> beta-D-Glucose (R01602, EC 5.1.3.3). Catalysed by aldose 1-epimerase: CDEST_03647 (87940150), CDEST_07001 (87943504).
  D-Glucono-1,5-lactone <=> D-Gluconic acid. D-Glucono-1,5-lactone + H2O <=> D-Gluconic acid (R01519, EC 3.1.1.17). Catalysed by gluconolactonase: CDEST_03885 (87940388), CDEST_10210 (87946712), CDEST_10692 (87947192), CDEST_14208 (87950708), CDEST_14782 (87951282).
  beta-D-Glucose <=> beta-D-Glucose 6-phosphate. ATP + beta-D-Glucose <=> ADP + beta-D-Glucose 6-phosphate (R01600, EC 2.7.1.1). Catalysed by hexokinase: CDEST_02984 (87939487), CDEST_04270 (87940773), CDEST_07810 (87944313), CDEST_08791 (87945294).
  alpha-D-Glucose <=> alpha-D-Glucose 6-phosphate. ATP + alpha-D-Glucose <=> ADP + alpha-D-Glucose 6-phosphate (R01786, EC 2.7.1.1). Catalysed by hexokinase: CDEST_02984, CDEST_04270, CDEST_07810, CDEST_08791.
  D-Glucose 1-phosphate <=> alpha-D-Glucose 6-phosphate (R00959, EC 5.4.2.2). Catalysed by phosphoglucomutase: CDEST_09864 (87946366).
  myo-Inositol <=> 2,4,6/3,5-Pentahydroxycyclohexanone. myo-Inositol + NAD+ <=> 2,4,6/3,5-Pentahydroxycyclohexanone + NADH + H+ (R01183, EC 1.1.1.18). Catalysed by myo-inositol 2-dehydrogenase / D-chiro-inositol 1-dehydrogenase: CDEST_01539 (87938042), CDEST_09401 (87945904), CDEST_12592 (87949092).
  Benzoyl phosphate <=> Benzoate. Benzoyl phosphate + H2O <=> Benzoate + Orthophosphate (R01421, EC 3.6.1.7). Catalysed by acylphosphatase: CDEST_09960 (87946462).
  Pyridoxine <=> Pyridoxal. Pyridoxine + NADP+ <=> Pyridoxal + NADPH + H+ (R01708, EC 1.1.1.65). Catalysed by pyridoxine 4-dehydrogenase: CDEST_09939 (87946441).
  Pyridoxamine <=> Pyridoxal. Pyridoxamine + H2O + Oxygen <=> Pyridoxal + Ammonia + Hydrogen peroxide (R01710, EC 1.4.3.5). Catalysed by pyridoxamine 5'-phosphate oxidase: CDEST_08503 (87945006).
  Pyridoxine <=> Pyridoxal. Pyridoxine + Oxygen <=> Pyridoxal + Hydrogen peroxide (R01711, EC 1.4.3.5). Catalysed by pyridoxamine 5'-phosphate oxidase: CDEST_08503.
  L-Homoserine <=> O-Phospho-L-homoserine. ATP + L-Homoserine <=> ADP + O-Phospho-L-homoserine (R01771, EC 2.7.1.39). Catalysed by homoserine kinase: CDEST_13200 (87949700).
  O-Phospho-L-homoserine <=> L-Threonine. O-Phospho-L-homoserine + H2O <=> L-Threonine + Orthophosphate (R01466, EC 4.2.3.1). Catalysed by threonine synthase: CDEST_06908 (87943411).
  L-Threonine <=> Glycine. L-Threonine <=> Glycine + Acetaldehyde (R00751, EC 4.1.2.48). Catalysed by threonine aldolase: CDEST_02818 (87939321), CDEST_03337 (87939840), CDEST_05658 (87942161).
  L-Homoserine <=> L-Aspartate 4-semialdehyde. L-Homoserine + NAD+ <=> L-Aspartate 4-semialdehyde + NADH + H+ (R01773, EC 1.1.1.3). Catalysed by homoserine dehydrogenase: CDEST_11230 (87947730).
  L-Homoserine <=> L-Aspartate 4-semialdehyde. L-Homoserine + NADP+ <=> L-Aspartate 4-semialdehyde + NADPH + H+ (R01775, EC 1.1.1.3). Catalysed by homoserine dehydrogenase: CDEST_11230.
  L-Homoserine <=> O-Succinyl-L-homoserine. Succinyl-CoA + L-Homoserine <=> CoA + O-Succinyl-L-homoserine (R01777, EC 2.3.1.46). Catalysed by homoserine O-acetyltransferase/O-succinyltransferase: CDEST_08623 (87945126), CDEST_11465 (87947965).
  Pectin <=> Pectate. Pectin + n H2O <=> n Methanol + Pectate (R02362, EC 3.1.1.11). Catalysed by pectinesterase: CDEST_09700 (87946203), CDEST_10403 (87946905), CDEST_13460 (87949960).
  Pectate <=> Digalacturonate. Pectate + H2O <=> Digalacturonate + Pectate (R02360, EC 3.2.1.15). Catalysed by polygalacturonase: CDEST_00100 (87936603), CDEST_13275 (87949775), CDEST_14949 (87951449).
  Digalacturonate <=> D-Galacturonate. Digalacturonate + H2O <=> 2 D-Galacturonate (R07413, EC 3.2.1.67). Catalysed by galacturan 1,4-alpha-galacturonidase: CDEST_01544 (87938047), CDEST_01756 (87938259), CDEST_07945 (87944448), CDEST_08080 (87944583), CDEST_10618 (87947118), CDEST_12901 (87949401).
  Pectate <=> 4-(4-Deoxy-alpha-D-gluc-4-enuronosyl)-D-galacturonate. Pectate <=> 4-(4-Deoxy-alpha-D-gluc-4-enuronosyl)-D-galacturonate + Pectate (R02361, EC 4.2.2.2). Catalysed by pectate lyase: CDEST_01698 (87938201), CDEST_07176 (87943679), CDEST_08716 (87945219), CDEST_09426 (87945929), CDEST_09517 (87946020), CDEST_09701 (87946204), CDEST_11600 (87948100), CDEST_13165 (87949665), CDEST_15115 (87951615); pectate lyase: CDEST_00409 (87936912), CDEST_01471 (87937974), CDEST_02447 (87938950), CDEST_03818 (87940321), CDEST_04004 (87940507), CDEST_06261 (87942764), CDEST_09706 (87946209), CDEST_09809 (87946311), CDEST_10233 (87946735), CDEST_10364 (87946866), CDEST_10489 (87946991), CDEST_10591 (87947091), CDEST_11096 (87947596), CDEST_11965 (87948465), CDEST_12030 (87948530), CDEST_13949 (87950449).
  L-Rhamnofuranose <=> L-Rhamnono-1,4-lactone. L-Rhamnofuranose + NAD+ <=> L-Rhamnono-1,4-lactone + NADH + H+ (R03942, EC 1.1.1.173). Catalysed by L-rhamnose 1-dehydrogenase: CDEST_12776 (87949276), CDEST_14130 (87950630).
  L-Rhamnono-1,4-lactone <=> L-Rhamnonate. L-Rhamnono-1,4-lactone + H2O <=> L-Rhamnonate (R03772, EC 3.1.1.65). Catalysed by L-rhamnono-1,4-lactonase: CDEST_13737 (87950237).
  L-Rhamnonate <=> 2-Dehydro-3-deoxy-L-rhamnonate. L-Rhamnonate <=> 2-Dehydro-3-deoxy-L-rhamnonate + H2O (R03774, EC 4.2.1.90). Catalysed by L-rhamnonate dehydratase: CDEST_14129 (87950629).
  2-Dehydro-3-deoxy-L-rhamnonate <=> (S)-Lactaldehyde. 2-Dehydro-3-deoxy-L-rhamnonate <=> (S)-Lactaldehyde + Pyruvate (R02261, EC 4.1.2.53). Catalysed by 2-keto-3-deoxy-L-rhamnonate aldolase: CDEST_11500 (87948000).
  3-Hydroxyphenylacetate <=> Homogentisate. 3-Hydroxyphenylacetate + Oxygen + NADPH + H+ <=> Homogentisate + NADP+ + H2O (R02517, EC 1.14.13.63). Catalysed by 3-hydroxyphenylacetate 6-hydroxylase: CDEST_07428 (87943931), CDEST_07837 (87944340), CDEST_10712 (87947212), CDEST_10827 (87947327).
  epsilon-Caprolactone <=> 6-Hydroxyhexanoic acid. epsilon-Caprolactone + H2O <=> 6-Hydroxyhexanoic acid (R03751, EC 3.1.1.17). Catalysed by gluconolactonase: CDEST_03885, CDEST_10210, CDEST_10692, CDEST_14208, CDEST_14782.
  6-Hydroxyhexanoic acid <=> Adipate semialdehyde. 6-Hydroxyhexanoic acid + NADP+ <=> Adipate semialdehyde + NADPH + H+ (R05231, EC 1.1.1.2). Catalysed by alcohol dehydrogenase (NADP+): CDEST_01605, CDEST_01803, CDEST_02491, CDEST_06245, CDEST_08692, CDEST_11175.
  4-Nitrophenyl phosphate <=> 4-Nitrophenol. 4-Nitrophenyl phosphate + H2O <=> 4-Nitrophenol + Orthophosphate (R03024, EC 3.1.3.41). Catalysed by 4-nitrophenyl phosphatase: CDEST_01131 (87937634).
  3-Carboxy-2,5-dihydro-5-oxofuran-2-acetate <=> 3-Carboxy-cis,cis-muconate (R03308, EC 5.5.1.5). Catalysed by carboxy-cis,cis-muconate cyclase: CDEST_05573 (87942076), CDEST_08866 (87945369).
  2-Carboxy-2,5-dihydro-5-oxofuran-2-acetate <=> 2-Oxo-2,3-dihydrofuran-5-acetate. 2-Carboxy-2,5-dihydro-5-oxofuran-2-acetate <=> 2-Oxo-2,3-dihydrofuran-5-acetate + CO2 (R03470, EC 4.1.1.44). Catalysed by 4-carboxymuconolactone decarboxylase: CDEST_05451 (87941954).
  D-Allose 6-phosphate <=> D-Allulose 6-phosphate (R09030, EC 5.3.1.6). Catalysed by ribose 5-phosphate isomerase B: CDEST_10426.
  3-Hydroxy-3-(4-methylpent-3-en-1-yl)glutaryl-CoA <=> 7-Methyl-3-oxo-6-octenoyl-CoA. 3-Hydroxy-3-(4-methylpent-3-en-1-yl)glutaryl-CoA <=> 7-Methyl-3-oxo-6-octenoyl-CoA + Acetate (R08090, EC 4.1.3.4). Catalysed by hydroxymethylglutaryl-CoA lyase: CDEST_06964 (87943467), CDEST_12377 (87948877).
  O-Phospho-L-serine <=> 3-Phosphonooxypyruvate. O-Phospho-L-serine + 2-Oxoglutarate <=> 3-Phosphonooxypyruvate + L-Glutamate (R04173, EC 2.6.1.52). Catalysed by phosphoserine aminotransferase: CDEST_14077 (87950577).
  Protoanemonin <=> cis-Acetylacrylate. Protoanemonin + H2O <=> cis-Acetylacrylate (R05510, EC 3.1.1.45). Catalysed by carboxymethylenebutenolidase: CDEST_00533 (87937036), CDEST_06802 (87943305).
  cis-4-Carboxymethylenebut-2-en-4-olide <=> 2-Maleylacetate. cis-4-Carboxymethylenebut-2-en-4-olide + H2O <=> 2-Maleylacetate (R03893, EC 3.1.1.45). Catalysed by carboxymethylenebutenolidase: CDEST_00533, CDEST_06802.
  Parathion <=> Paraoxon. Parathion + [Reduced NADPH---hemoprotein reductase] + Oxygen <=> Paraoxon + [Oxidized NADPH---hemoprotein reductase] + Sulfur + H2O (R05259, EC 1.14.14.1). Catalysed by cytochrome P450 / NADPH-cytochrome P450 reductase: CDEST_05800 (87942303), CDEST_07080 (87943583), CDEST_10813 (87947313), CDEST_13008 (87949508).
  Chloroacetaldehyde <=> Chloroacetic acid. Chloroacetaldehyde + NAD+ + H2O <=> Chloroacetic acid + NADH + H+ (R05286, EC 1.2.1.3). Catalysed by aldehyde dehydrogenase (NAD+): CDEST_06925, CDEST_07357, CDEST_09415, CDEST_13484.
  Chloroacetic acid <=> Glycolate. Chloroacetic acid + H2O <=> Glycolate + Hydrochloric acid (R05287, EC 3.8.1.2). Catalysed by 2-haloacid dehalogenase: CDEST_02261 (87938764), CDEST_03455 (87939958), CDEST_03456 (87939959), CDEST_07439 (87943942), CDEST_10298 (87946800), CDEST_13971 (87950471).
  trans-3-Chloro-2-propene-1-ol <=> trans-3-Chloroallyl aldehyde. trans-3-Chloro-2-propene-1-ol + NAD+ <=> trans-3-Chloroallyl aldehyde + NADH + H+ (R05233, EC 1.1.1.1). Catalysed by S-(hydroxymethyl)glutathione dehydrogenase / alcohol dehydrogenase: CDEST_13403; alcohol dehydrogenase, propanol-preferring: CDEST_01741, CDEST_05574, CDEST_06144, CDEST_06647, CDEST_09692, CDEST_11876, CDEST_14533.
  trans-3-Chloroallyl aldehyde <=> trans-3-Chloroacrylic acid. trans-3-Chloroallyl aldehyde + H2O <=> trans-3-Chloroacrylic acid + 2 H+ (R05237, EC 1.2.1.3). Catalysed by aldehyde dehydrogenase (NAD+): CDEST_06925, CDEST_07357, CDEST_09415, CDEST_13484.
  cis-3-Chloro-2-propene-1-ol <=> cis-3-Chloroallyl aldehyde. cis-3-Chloro-2-propene-1-ol + NAD+ <=> cis-3-Chloroallyl aldehyde + NADH + H+ (R05234, EC 1.1.1.1). Catalysed by S-(hydroxymethyl)glutathione dehydrogenase / alcohol dehydrogenase: CDEST_13403; alcohol dehydrogenase, propanol-preferring: CDEST_01741, CDEST_05574, CDEST_06144, CDEST_06647, CDEST_09692, CDEST_11876, CDEST_14533.
  cis-3-Chloroallyl aldehyde <=> cis-3-Chloroacrylic acid. cis-3-Chloroallyl aldehyde + H2O <=> cis-3-Chloroacrylic acid + 2 H+ (R05238, EC 1.2.1.3). Catalysed by aldehyde dehydrogenase (NAD+): CDEST_06925, CDEST_07357, CDEST_09415, CDEST_13484.
  2,4-Dichlorophenoxyacetate <=> 2,4-Dichlorophenol. 2,4-Dichlorophenoxyacetate + 2-Oxoglutarate + Oxygen <=> 2,4-Dichlorophenol + Glyoxylate + Succinate + CO2 (R05419, EC 1.14.11.-). Catalysed by 2,4-dichlorophenoxyacetate dioxygenase: CDEST_04039 (87940542), CDEST_11625 (87948125), CDEST_13071 (87949571).
  4-Chlorophenoxyacetate <=> 4-Chlorophenol. 4-Chlorophenoxyacetate + 2-Oxoglutarate + Oxygen <=> 4-Chlorophenol + Glyoxylate + Succinate + CO2 (R05493, EC 1.14.11.-). Catalysed by 2,4-dichlorophenoxyacetate dioxygenase: CDEST_04039, CDEST_11625, CDEST_13071.
  4-Chlorocatechol <=> 3-Chloro-cis,cis-muconate. 4-Chlorocatechol + Oxygen <=> 3-Chloro-cis,cis-muconate (R04258, EC 1.13.11.1). Catalysed by catechol 1,2-dioxygenase: CDEST_00952, CDEST_07296, CDEST_07374.
  cis-2-Chloro-4-carboxymethylenebut-2-en-1,4-olide <=> 2-Chloromaleylacetate. cis-2-Chloro-4-carboxymethylenebut-2-en-1,4-olide + H2O <=> 2-Chloromaleylacetate (R05511, EC 3.1.1.45). Catalysed by carboxymethylenebutenolidase: CDEST_00533, CDEST_06802.
  trans-4-Carboxymethylenebut-2-en-4-olide <=> 2-Maleylacetate. trans-4-Carboxymethylenebut-2-en-4-olide + H2O <=> 2-Maleylacetate (R06838, EC 3.1.1.45). Catalysed by carboxymethylenebutenolidase: CDEST_00533, CDEST_06802.
  2,5-Dichloro-carboxymethylenebut-2-en-4-olide <=> 2,5-Dichloro-4-oxohex-2-enedioate. 2,5-Dichloro-carboxymethylenebut-2-en-4-olide + H2O <=> 2,5-Dichloro-4-oxohex-2-enedioate (R06835, EC 3.1.1.45). Catalysed by carboxymethylenebutenolidase: CDEST_00533, CDEST_06802.
  1-Hydroxymethylnaphthalene <=> 1-Naphthaldehyde. 1-Hydroxymethylnaphthalene + NAD+ <=> 1-Naphthaldehyde + NADH + H+ (R06917, EC 1.1.1.1). Catalysed by S-(hydroxymethyl)glutathione dehydrogenase / alcohol dehydrogenase: CDEST_13403; alcohol dehydrogenase, propanol-preferring: CDEST_01741, CDEST_05574, CDEST_06144, CDEST_06647, CDEST_09692, CDEST_11876, CDEST_14533.
  (2-Naphthyl)methanol <=> 2-Naphthaldehyde. (2-Naphthyl)methanol + NAD+ <=> 2-Naphthaldehyde + NADH + H+ (R06927, EC 1.1.1.1). Catalysed by S-(hydroxymethyl)glutathione dehydrogenase / alcohol dehydrogenase: CDEST_13403; alcohol dehydrogenase, propanol-preferring: CDEST_01741, CDEST_05574, CDEST_06144, CDEST_06647, CDEST_09692, CDEST_11876, CDEST_14533.
  2-Phenylacetamide <=> Phenylacetic acid. 2-Phenylacetamide + H2O <=> Phenylacetic acid + Ammonia (R02540, EC 3.5.1.4). Catalysed by amidase: CDEST_01692, CDEST_01845, CDEST_05952, CDEST_10365, CDEST_10537, CDEST_10614, CDEST_12595, CDEST_13079, CDEST_13456, CDEST_15124.
  Phenylacetonitrile <=> Phenylacetic acid. Phenylacetonitrile + 2 H2O <=> Phenylacetic acid + Ammonia (R07855, EC 3.5.5.1). Catalysed by nitrilase: CDEST_02435 (87938938), CDEST_04455 (87940958), CDEST_06152 (87942655), CDEST_07407 (87943910), CDEST_07514 (87944017), CDEST_08723 (87945226), CDEST_09041 (87945544), CDEST_10613 (87947113).
  Benzonitrile <=> Benzoate. Benzonitrile + 2 H2O <=> Benzoate + Ammonia (R05591, EC 3.5.5.1). Catalysed by nitrilase: CDEST_02435, CDEST_04455, CDEST_06152, CDEST_07407, CDEST_07514, CDEST_08723, CDEST_09041, CDEST_10613.
  Benzamide <=> Benzoate. Benzamide + H2O <=> Benzoate + Ammonia (R05590, EC 3.5.1.4). Catalysed by amidase: CDEST_01692, CDEST_01845, CDEST_05952, CDEST_10365, CDEST_10537, CDEST_10614, CDEST_12595, CDEST_13079, CDEST_13456, CDEST_15124.
  3-Fluorocatechol <=> 2-Fluoro-cis,cis-muconate. 3-Fluorocatechol + Oxygen <=> 2-Fluoro-cis,cis-muconate (R08114, EC 1.13.11.1). Catalysed by catechol 1,2-dioxygenase: CDEST_00952, CDEST_07296, CDEST_07374.
  5-Fluoromuconolactone <=> 2-Maleylacetate. 5-Fluoromuconolactone + H2O <=> 2-Maleylacetate + Hydrofluoric acid (R08120, EC 3.1.1.45). Catalysed by carboxymethylenebutenolidase: CDEST_00533, CDEST_06802.
  4-Fluorocatechol <=> 3-Fluoro-cis,cis-muconate. 4-Fluorocatechol + Oxygen <=> 3-Fluoro-cis,cis-muconate (R08115, EC 1.13.11.1). Catalysed by catechol 1,2-dioxygenase: CDEST_00952, CDEST_07296, CDEST_07374.
  4-Fluoromuconolactone <=> 2-Maleylacetate. 4-Fluoromuconolactone + H2O <=> 2-Maleylacetate + Hydrofluoric acid (R08121, EC 3.1.1.45). Catalysed by carboxymethylenebutenolidase: CDEST_00533, CDEST_06802.
  Tetrachlorocatechol <=> Tetrachloro-cis,cis-muconate. Tetrachlorocatechol + Oxygen <=> Tetrachloro-cis,cis-muconate (R09134, EC 1.13.11.1). Catalysed by catechol 1,2-dioxygenase: CDEST_00952, CDEST_07296, CDEST_07374.
  2,3,5-Trichlorodienelactone <=> 2,3,5-Trichloromaleylacetate. 2,3,5-Trichlorodienelactone + H2O <=> 2,3,5-Trichloromaleylacetate (R09136, EC 3.1.1.45). Catalysed by carboxymethylenebutenolidase: CDEST_00533, CDEST_06802.
  3-Chloro-2-methyldienelactone <=> 3-Chloro-2-methylmaleylacetate. 3-Chloro-2-methyldienelactone + H2O <=> 3-Chloro-2-methylmaleylacetate (R09220, EC 3.1.1.45). Catalysed by carboxymethylenebutenolidase: CDEST_00533, CDEST_06802.
  2-Chloro-5-methyl-cis-dienelactone <=> 2-Chloro-5-methylmaleylacetate. 2-Chloro-5-methyl-cis-dienelactone + H2O <=> 2-Chloro-5-methylmaleylacetate (R09222, EC 3.1.1.45). Catalysed by carboxymethylenebutenolidase: CDEST_00533, CDEST_06802.
  (R)-Lactate <=> Methylglyoxal. (R)-Lactate <=> Methylglyoxal + H2O (R09796, EC 4.2.1.130). Catalysed by D-lactate dehydratase: CDEST_01652 (87938155), CDEST_11630 (87948130).
  1D-chiro-Inositol <=> 1-Keto-D-chiro-inositol. 1D-chiro-Inositol + NAD+ <=> 1-Keto-D-chiro-inositol + NADH + H+ (R09951, EC 1.1.1.369). Catalysed by myo-inositol 2-dehydrogenase / D-chiro-inositol 1-dehydrogenase: CDEST_01539, CDEST_09401, CDEST_12592.
  L-Rhamnose <=> L-Rhamnono-1,4-lactone. L-Rhamnose + NADP+ <=> L-Rhamnono-1,4-lactone + NADPH + H+ (R10788, EC 1.1.1.377, 1.1.1.378). Catalysed by L-rhamnose 1-dehydrogenase: CDEST_12776, CDEST_14130.
  L-Rhamnose <=> L-Rhamnono-1,4-lactone. L-Rhamnose + NAD+ <=> L-Rhamnono-1,4-lactone + NADH + H+ (R10995, EC 1.1.1.378). Catalysed by L-rhamnose 1-dehydrogenase: CDEST_12776, CDEST_14130.

Other genes on the map
  CDEST_11541 (87948041): Putative CoA-transferase family III [K01796; EC 5.1.99.4]
  CDEST_07791 (87944294): L-fucose mutarotase [K02431; EC 5.1.3.29]

Modules complete in this genome
  Formaldehyde assimilation, xylulose monophosphate pathway (M00344)
  Pentose phosphate pathway (Pentose phosphate cycle) (M00004)
  Pentose phosphate pathway, oxidative phase, glucose-6P => ribulose-5P (M00006)
  Pentose phosphate pathway, non-oxidative phase, fructose-6P => ribose-5P (M00007)
  Assimilatory sulfate reduction, sulfate => H2S (M00176)
  Galacturonate degradation, fungi, galacturonate => glycerol (M00630)
  Assimilatory nitrate reduction, nitrate => ammonia (M00531)
